Lahtvee2016 - Automatically generated model for S. cerevisiae - temp33_2 (BioModels MODEL1511100023): Arginine metabolism
Organism: Saccharomyces cerevisiae
12 reactions.

reaction | equation | compartment | EC | gene rule | PMID
r0425: Carbamoyl-phosphate synthase arginine-specific large chain | 2 ATP + L-glutamine + CO2 + 2 H2O → 2 ADP + L-glutamate + carbamoyl phosphate + phosphate | cytosol | 6.3.5.5 | - | -
ARG3_OLD: Ornithine carbamoyltransferase | L-ornithine + carbamoyl phosphate → L-citrulline + phosphate | cytosol | 2.1.3.3 | - | -
r0570: Argininosuccinate synthase | ATP + L-aspartate + L-citrulline ⇌ AMP + N-(L-arginino)succinate + diphosphate | cytosol | 6.3.4.5 | - | -
r0571: Argininosuccinate lyase | N-(L-arginino)succinate ⇌ fumarate + L-arginine | cytosol | 4.3.2.1 | - | -
r0572: Arginase | L-arginine + H2O → L-ornithine + urea | cytosol | 3.5.3.1 | - | -
r0584: Ornithine aminotransferase | L-ornithine + 2-oxoglutarate → L-glutamate 5-semialdehyde + L-glutamate | cytosol | 2.6.1.13 | - | -
r0585: Ornithine decarboxylase | L-ornithine → putrescine + CO2 | cytosol | 4.1.1.17 | - | -
r0566: Amino-acid acetyltransferase | acetyl-CoA + L-glutamate → coenzyme A + N-acetyl-L-glutamate | mitochondria | 2.3.1.1 | - | -
r0567: Acetylglutamate kinase | ATP + N-acetyl-L-glutamate → ADP + N-acetyl-L-gamma-glutamyl phosphate | mitochondria | 2.7.2.8 | - | -
r0560: N-acetyl-gamma-glutamyl-phosphate reductase | NADPH + N-acetyl-L-gamma-glutamyl phosphate → NADP(+) + N-acetyl-L-glutamate 5-semialdehyde + phosphate | mitochondria | 1.2.1.38 | - | -
r0568: Acetylornithine aminotransferase, mitochondrial | L-glutamate + N-acetyl-L-glutamate 5-semialdehyde → 2-oxoglutarate + N2-acetyl-L-ornithine | mitochondria | 2.6.1.11 | - | -
r0583: Glutamate N-acetyltransferase | L-glutamate + N2-acetyl-L-ornithine → L-ornithine + N-acetyl-L-glutamate | mitochondria | 2.3.1.35 | - | -